One subsystem of NaH2_transposed_filled_constrained (YahyaFarooqi/AntiGEM), a genome-scale metabolic model of Bacillus subtilis subsp. subtilis str. 168: 10 reactions and 15 genes.
The model file names no subsystems; reactions are grouped by the subsystem or pathway that their identifiers have in BiGG, VMH, KEGG or MetaCyc, so a group may be only a fragment of its pathway.

reaction | equation | compartment | EC | gene rule | PMID
Acetylglutamate kinase | N-Acetyl-L-glutamate + ATP => N-Acetyl-L-glutamyl 5-phosphate + ADP | cytosol | 2.7.2.8 | argB | -
N-acetyl-g-glutamyl-phosphate reductase | N-Acetyl-L-glutamyl 5-phosphate + H+ + NADPH => N-Acetyl-L-glutamate 5-semialdehyde + NADP+ + Phosphate | cytosol | 1.2.1.38 | argC | -
Acetylornithine transaminase | N-Acetyl-L-glutamate 5-semialdehyde + L-Glutamate => N2-Acetyl-L-ornithine + 2-Oxoglutarate | cytosol | 2.6.1.11 | argD | -
Argininosuccinate synthase | L-Aspartate + ATP + L-Citrulline => AMP + N(omega)-(L-Arginino)succinate + H+ + Diphosphate | cytosol | 6.3.4.5 | argG | -
Argininosuccinate lyase | N(omega)-(L-Arginino)succinate => L-Arginine + Fumarate | cytosol | 4.3.2.1 | argH | -
Carbamoyl-phosphate synthase (glutamine-hydrolysing) | 2 ATP + L-Glutamine + H2O + Bicarbonate => 2 ADP + Carbamoyl phosphate + L-Glutamate + 2 H+ + Phosphate | cytosol | 6.3.5.5 | (carA and carB) or (pyrAA and pyrAB) | -
Glutamate 5-kinase | ATP + L-Glutamate => ADP + L-Glutamate 5-phosphate | cytosol | 2.7.2.11 | proB or proJ | -
Glutamate-5-semialdehyde dehydrogenase | L-Glutamate 5-phosphate + H+ + NADPH => L-Glutamate 5-semialdehyde + NADP+ + Phosphate | cytosol | 1.2.1.41 | proA | -
L-glutamate 5-semialdehyde dehydratase (spontaneous) | L-Glutamate 5-semialdehyde => 1-Pyrroline-5-carboxylate + H2O + H+ | cytosol | - | - | -
Pyrroline-5-carboxylate reductase | 1-Pyrroline-5-carboxylate + 2 H+ + NADPH => NADP+ + L-Proline | cytosol | 1.5.1.2 | proCC or proH or proI | -

Genes: argB, argD, argH, argG, argC, carA, carB, pyrAA, pyrAB, proA, proB, proJ, proCC, proH, proI

Subsystem: Arginine and proline metabolism